One subsystem of AGORA 1.03 Campylobacter upsaliensis JV21, a genome-scale metabolic model of Campylobacter upsaliensis JV21: 9 reactions and 5 genes.

1. acetyl-CoA C-acyltransferase (butanoyl-CoA) (r), EC 2.3.1.16, 2.3.1.9
   Acetyl-CoA + Butanoyl-CoA ⇌ 3-Oxohexanoyl-CoA + CoA  (cytosol)
   Genes: 888826.3.peg.671 or 888826.3.peg.671

2. acetyl-CoA C-acyltransferase (hexanoyl-CoA) (r), EC 2.3.1.9
   Acetyl-CoA + Hexanoyl-CoA (n-C6:0CoA) ⇌ 3-Oxooctanoyl-CoA + CoA  (cytosol)
   Genes: 888826.3.peg.671

3. acetyl-CoA C-acyltransferase (octanoyl-CoA) (r), EC 2.3.1.16, 2.3.1.9
   Acetyl-CoA + Octanoyl-CoA (n-C8:0CoA) ⇌ 3-Oxodecanoyl-CoA + CoA  (cytosol)
   Genes: 888826.3.peg.671

4. acetyl-CoA C-acyltransferase (decanoyl-CoA) (r), EC 2.3.1.9
   Acetyl-CoA + Decanoyl-CoA (n-C10:0CoA) ⇌ 3-Oxododecanoyl-CoA + CoA  (cytosol)
   Genes: 888826.3.peg.671

5. acetyl-CoA C-acyltransferase (dodecanoyl-CoA) (r), EC 2.3.1.16, 2.3.1.9
   Acetyl-CoA + Dodecanoyl-CoA (n-C12:0CoA) ⇌ 3-Oxotetradecanoyl-CoA + CoA  (cytosol)
   Genes: 888826.3.peg.671

6. acetyl-CoA C-acyltransferase (tetradecanoyl-CoA) (r), EC 2.3.1.155, 2.3.1.16, 2.3.1.9
   Acetyl-CoA + Tetradecanoyl-CoA (n-C14:0CoA) ⇌ 3-oxopalmitoyl-CoA(4-) + CoA  (cytosol)
   Genes: 888826.3.peg.671

7. Acetyl Coenzyme A Carboxylase, EC 6.4.1.2
   Acetyl-CoA + ATP + Bicarbonate → ADP + H+ + Malonyl-CoA + phosphate  (cytosol)
   Genes: 888826.3.peg.296

8. Malonyl Coenzyme A-Acp Transacylase, EC 2.3.1.-, 2.3.1.0, 2.3.1.39
   acyl carrier protein + Malonyl-CoA ⇌ CoA + Malonyl-[acyl-carrier protein]  (cytosol)
   Genes: 888826.3.peg.1238

9. Acetyl Coenzyme A Acp Transacylase, EC 2.3.1.-, 2.3.1.179, 2.3.1.180
   acyl carrier protein + Acetyl-CoA ⇌ Acetyl-ACP + CoA  (cytosol)
   Genes: 888826.3.peg.573 and 888826.3.peg.696

Subsystem: Fatty acid oxidation